One subsystem of iCTH669 (jonathanrsr/ChE-411-Project), a genome-scale metabolic model of an organism or community that the file does not name: 3 reactions and 15 genes.
The model file names no subsystems; reactions are grouped by the subsystem or pathway that their identifiers have in BiGG, VMH, KEGG or MetaCyc, so a group may be only a fragment of its pathway.

reaction | equation | compartment | EC | gene rule | PMID
Pyruvate,phosphate dikinase | AMP_c + H plus c + Phosphoenolpyruvate_c + PPi_c ⇌ ATP_c + Phosphate_c + Pyruvate_c | cytosol | 2.7.9.1 | GenBank_pyruvate,_phosphate_dikinase_Clo1313_0949 | -
Pyruvate-ferredoxin oxidoreductase | CoA_c + 2 Oxidizedferredoxin_c + Pyruvate_c → Acetyl CoA c + CO2_c + 2 Reducedferredoxin_c + H plus c | cytosol | 1.2.7.1, 1.2.7.- | GenBank_pyruvate_flavodoxin/ferredoxin_oxidoreductase_domain_protein_Clo1313_0022 or GenBank_pyruvate_flavodoxin/ferredoxin_oxidoreductase_domain_protein_Clo1313_0384 or GenBank_pyruvate_ferredoxin/flavodoxin_oxidoreductase_Clo1313_0673 or GenBank_thiamine_pyrophosphate_TPP__binding_domain__containing_protein_Clo1313_0023 or GenBank_thiamine_pyrophosphate_TPP__binding_domain__containing_protein_Clo1313_0385 or GenBank_pyruvate_ferredoxin/flavodoxin_oxidoreductase,_delta_subunit_Clo1313_0021 or GenBank_pyruvate_ferredoxin/flavodoxin_oxidoreductase,_delta_subunit_Clo1313_0383 or GenBank_pyruvate/ketoisovalerate_oxidoreductase,_gamma_subunit_Clo1313_0020 or GenBank_pyruvate/ketoisovalerate_oxidoreductase,_gamma_subunit_Clo1313_0382 or GenBank_pyruvate_flavodoxin/ferredoxin_oxidoreductase_domain_protein_Clo1313_1354 or GenBank_Pyruvate/ketoisovalerate_oxidoreductase,_catalytic_domain_Clo1313_1356 | -
1,3-propanediol dehydrogenase | 3 Hydroxypropanal c + H plus c + NADH_c → 1 3 Propanediol c + NAD_c | cytosol | 1.1.1.202 | GenBank_iron__containing_alcohol_dehydrogenase_Clo1313_1827 or GenBank_iron__containing_alcohol_dehydrogenase_Clo1313_1798 or GenBank_iron__containing_alcohol_dehydrogenase_Clo1313_2130 | -

Subsystem: Central Metabolism